AGORA2 Clostridiaceae nov ERR2221383, a genome-scale metabolic model of Clostridiaceae nov ERR2221383: subsystems with one or two reactions

Glutathione metabolism
- L-cysteinylglycine + H2O -> L-cysteine + Glycine in the cytosol. Alanyl Aminopeptidase (Cys-Gly) (EC 3.4.11.1, 3.4.11.2, 3.4.11.23, 3.4.13.-, 3.4.13.18), encoded by (ERR2221383.contigs.RAST.CDS.1252 or ERR2221383.contigs.RAST.CDS.1868) or (ERR2221383.contigs.RAST.CDS.2196 or ERR2221383.contigs.RAST.CDS.2735) or ERR2221383.contigs.RAST.CDS.2748.
- L-cysteinylglycine + L-glutamate -> Reduced glutathione + H2O in the cytosol. Gamma-glutamyltransferase (EC 2.3.2.2), no gene assigned.

Beta-alanine metabolism
- L-aspartate + H+ -> beta-alanine + CO2 in the cytosol. Aspartate 1-Decarboxylase (EC 4.1.1.11, 4.1.1.15), encoded by ERR2221383.contigs.RAST.CDS.1045.

Others
- NG,NG-Dimethyl-L-arginine + H2O <-> L-citrulline + Dimethylamine in the cytosol. NG,NG-Dimethyl-L-arginine dimethylamidohydrolase (EC 3.5.3.18), encoded by ERR2221383.contigs.RAST.CDS.1783 or ERR2221383.contigs.RAST.CDS.1070 or ERR2221383.contigs.RAST.CDS.1903.

Galactose metabolism
- D-Glucose 1-phosphate + H+ + UTP <-> Diphosphate + UDPglucose in the cytosol. UTP-Glucose-1-Phosphate Uridylyltransferase (EC 2.7.7.9), encoded by ERR2221383.contigs.RAST.CDS.1065 or ERR2221383.contigs.RAST.CDS.697 or ERR2221383.contigs.RAST.CDS.2539 or ERR2221383.contigs.RAST.CDS.1059 or ERR2221383.contigs.RAST.CDS.777.
- UDPglucose <-> UDP-D-galactose(2-) in the cytosol. UDPglucose 4-Epimerase (EC 5.1.3.2), encoded by ERR2221383.contigs.RAST.CDS.848.

tRNA Charging
- L-Glutamyl-tRNA(Glu) + H+ + NADPH -> L-Glutamate 1-semialdehyde + NADP+ + tRNA (Glu) in the cytosol. glutamyl-tRNA reductase (EC 1.2.1.70), encoded by ERR2221383.contigs.RAST.CDS.2444.
- ATP + L-glutamate + tRNA (Glu) -> AMP + L-Glutamyl-tRNA(Glu) + Diphosphate in the cytosol. Glutamyl-tRNA synthetase (EC 6.1.1.17), encoded by ERR2221383.contigs.RAST.CDS.891.

Tetrahydrobiopterin metabolism
- GTP + H2O -> 7,8-dihydroneopterin 3-triphosphate(4-) + Formate + H+ in the cytosol. GTP Cyclohydrolase I (EC 3.5.4.16), encoded by ERR2221383.contigs.RAST.CDS.2989.

Miscellaneous
- CO2 + H2O <-> H+ + Bicarbonate in the cytosol. Carboxylic Acid Dissociation (EC 4.2.1.1), no gene assigned.

Nitrogen metabolism
- 16 ATP + 8 Reduced ferredoxin + 16 H2O + 2 Nitrogen -> 16 ADP + 8 Oxidized ferredoxin + 2 Hydrogen + 12 H+ + 4 Ammonium + 16 phosphate in the cytosol. Nitrogenase (EC 1.19.6.1), encoded by (ERR2221383.contigs.RAST.CDS.1964 or ERR2221383.contigs.RAST.CDS.2958) or ERR2221383.contigs.RAST.CDS.1965 or (ERR2221383.contigs.RAST.CDS.1961 or ERR2221383.contigs.RAST.CDS.457).

Naphthalene degradation
- 2-Methylnaphthalene + Fumarate -> Naphthyl-2-methyl-succinic acid in the cytosol. Spore photoproduct lyase (EC 4.1.99.-), encoded by ERR2221383.contigs.RAST.CDS.2766.
- Naphthyl-2-methyl-succinic acid + Succinyl-CoA <-> Naphthyl-2-methyl-succinyl-CoA + Succinate in the cytosol. Acetyl-CoA:acetoacetyl-CoA transferase, alpha subunit (EC 2.8.3.8) (EC 2.8.3.-), encoded by ERR2221383.contigs.RAST.CDS.1054 and unknown gene.

Oxidative phosphorylation
- H2O + Diphosphate -> H+ + 2 phosphate in the cytosol. Inorganic Diphosphatase (EC 3.6.1.1), encoded by ERR2221383.contigs.RAST.CDS.2239.

Biosynthesis of siderophore group nonribosomal peptides
- Isochorismate -> Pyruvate + Salicylic acid, o-Hydroxybenzoic acid in the cytosol. Isochorismate pyruvate-lyase (salicylate-forming) (EC 4.1.99.-), encoded by ERR2221383.contigs.RAST.CDS.2766.

Selenoamino acid metabolism
- ATP + H2O + Selenide -> AMP + phosphate + Selenophosphate in the cytosol. Selenophosphate Synthase (EC 2.7.9.3), encoded by ERR2221383.contigs.RAST.CDS.2842.

ROS detoxification
- 2 H+ + 2 superoxide -> Hydrogen peroxide + O2 in the cytosol. Superoxide Dismutase (EC 1.15.1.1), encoded by ERR2221383.contigs.RAST.CDS.1012 or ERR2221383.contigs.RAST.CDS.1012.
- Hydrogen peroxide + Reduced thioredoxin -> 2 H2O + Oxidized thioredoxin in the cytosol. hydrogen peroxide reductase (thioredoxin) (EC 1.11.1.7), encoded by ERR2221383.contigs.RAST.CDS.1892.

Unassigned
- ATP + D-glycerate -> 3-Phospho-D-glycerate + ADP + H+ in the cytosol. ATP:(R)-Glycerate 3-Phosphotransferase Ec:2.7.1.31, encoded by ERR2221383.contigs.RAST.CDS.1250.